One subsystem of 1122125.13 (emmamglass/ProbioticsAndWomensHealth), a genome-scale metabolic model of Inquilinus limosus DSM 16000: 10 reactions and 46 genes.
The model file names no subsystems; reactions are grouped by the subsystem or pathway that their identifiers have in BiGG, VMH, KEGG or MetaCyc, so a group may be only a fragment of its pathway.
Gene identifiers with a prefix, such as bxe:Bxe_C1266, appear to be sequence matches in KEGG and can belong to other species.

1. primary_alcohol:NAD+ oxidoreductase, EC 1.1.1.1, 1.1.1.71
   1-Alcohol + NAD <-> RCHO + NADH + H+  (cytosol)
   Genes: bxe:Bxe_C1266 or ret:RHE_PF00203 or ret:RHE_PB00029 or mes:Meso_2671 or moc:BB934_06655 or reh:H16_B0517 or tvo:TVG1348694 or cpi:Cpin_5047 or euz:DVS28_a4507 or std:SPPN_10495 or pca:Pcar_2506 or ret:RHE_PF00365 or htq:FRZ44_34360 or hma:pNG7103 or oan:Oant_3883 or scu:SCE1572_03395

2. Aldehyde:NAD+ oxidoreductase, EC 1.2.1.3, 1.2.1.5
   H2O + NAD + RCHO <-> Fatty acid + NADH + 2 H+  (cytosol)
   Genes: bxe:Bxe_B1418 or pts:CUJ90_04075 or achr:C2U31_26865 or ctt:CtCNB1_3907 or lne:FZC33_16595 or moc:BB934_41980 or mlo:mll2219

3. Butanoyl-CoA:oxygen 2-oxidoreductase, EC 1.3.3.6, 1.3.8.1, 1.3.99.-
   Butyryl-CoA + FAD <-> Crotonyl-CoA + FADH2  (cytosol)
   Genes: moc:BB934_20045 or ncb:C0V82_11335 or moc:BB934_05705 or rpt:Rpal_0885 or fnu:FN1424 or bmb:BruAb1_1314 or ppuu:PputUW4_02601 or rlu:RLEG12_05420

4. Probable Enoyl-Coa Hydratase/Isomerase, EC 4.2.1.-, 4.2.1.17, 4.2.1.55
   Crotonyl-CoA + H2O <-> (S)-3-Hydroxybutyryl-CoA  (cytosol)
   Genes: msd:MYSTI_03118 or ccx:COCOR_05339 or stro:STRMOE7_32460 or rbm:TEF_02205 or dex:HWD60_13890 or shum:STHU_55550 or sle:sle_61240 or tos:Theos_1793

5. Long-Chain-3-Hydroxyacyl-Coa Dehydrogenase, EC 1.1.1.211, 1.1.1.35
   (S)-3-Hydroxybutyryl-CoA + NAD <-> Acetoacetyl-CoA + NADH + H+  (cytosol)
   Genes: mphy:MCBMB27_00652 or cbw:RR42_s3042 or rce:RC1_1947

6. Acetyl-Coa C-Acyltransferase, Putative / 3-Ketoacyl-Coa Thiolase, Putative, EC 2.3.1.9
   2 Acetyl-CoA <-> CoA + Acetoacetyl-CoA  (cytosol)
   Genes: shum:STHU_49230 or azz:DEW08_02735 or bgm:CAL15_08770

7. Glutaryl-CoA:(acceptor) 2,3-oxidoreductase (decarboxylating), EC 1.3.99.7
   Glutaryl-CoA + FAD + H+ <-> CO2 + Crotonyl-CoA + FADH2  (cytosol)
   Genes: htq:FRZ44_20470

8. Lauroyl-CoA:(acceptor) 2,3-oxidoreductase, EC 1.3.3.6, 1.3.99.-, 1.3.99.13
   FADH2 + (2E)-Dodecenoyl-CoA -> Lauroyl-CoA + FAD  (cytosol)
   Genes: moc:BB934_20045 or ncb:C0V82_11335 or moc:BB934_05705 or rpt:Rpal_0885 or ppuu:PputUW4_02601 or rlu:RLEG12_05420

9. Octanoyl-CoA:oxygen 2-oxidoreductase, EC 1.3.3.6, 1.3.99.-, 1.3.99.13
   FADH2 + (2E)-Octenoyl-CoA -> Octanoyl-CoA + FAD  (cytosol)
   Genes: moc:BB934_20045 or ncb:C0V82_11335 or moc:BB934_05705 or rpt:Rpal_0885 or ppuu:PputUW4_02601 or rlu:RLEG12_05420

10. Decanoyl-CoA:(acceptor) 2,3-oxidoreductase, EC 1.3.3.6, 1.3.99.-, 1.3.99.13
   FADH2 + (2E)-Decenoyl-CoA -> Decanoyl-CoA + FAD  (cytosol)
   Genes: moc:BB934_20045 or ncb:C0V82_11335 or moc:BB934_05705 or rpt:Rpal_0885 or ppuu:PputUW4_02601 or rlu:RLEG12_05420

Subsystem: Fatty Acid Degradation